# Cardiolipin Biosynthesis CL(i-12:0/a-25:0/i-18:0/i-21:0) (SMP0050969, PW051877)

Organism: Homo sapiens
Category: Disease

## Description
Cardiolipin (CL) is an important component of the inner mitochondrial membrane where it constitutes about 20% of the total lipid composition. It is essential for the optimal function of numerous enzymes that are involved in mitochondrial energy metabolism. (Wikipedia) Cardiolipin biosynthesis occurs mainly in the mitochondria, but there also exists an alternative synthesis route for CDP-diacylglycerol that takes place in the endoplasmic reticulum. This second route may supplement this pathway. All membrane-localized enzymes are coloured dark green in the image. First, dihydroxyacetone phosphate (or glycerone phosphate) from glycolysis is used by the cytosolic enzyme glycerol-3-phosphate dehydrogenase [NAD(+)] to synthesize sn-glycerol 3-phosphate. Second, the mitochondrial outer membrane enzyme glycerol-3-phosphate acyltransferase esterifies an acyl-group to the sn-1 position of sn-glycerol 3-phosphate to form 1-acyl-sn-glycerol 3-phosphate (lysophosphatidic acid or LPA). Third, the enzyme 1-acyl-sn-glycerol-3-phosphate acyltransferase converts LPA into phosphatidic acid (PA or 1,2-diacyl-sn-glycerol 3-phosphate) by esterifying an acyl-group to the sn-2 position of the glycerol backbone. PA is then transferred to the inner mitochondrial membrane to continue cardiolipin synthesis. Fourth, magnesium-dependent phosphatidate cytidylyltransferase catalyzes the conversion of PA into CDP-diacylglycerol. Fifth, CDP-diacylglycerol--glycerol-3-phosphate 3-phosphatidyltransferase synthesizes phosphatidylglycerophosphate (PGP). Sixth, phosphatidylglycerophosphatase and protein-tyrosine phosphatase dephosphorylates PGP to form phosphatidylglycerol (PG). Last, cardiolipin synthase catalyzes the synthesis of cardiolipin by transferring a phosphatidyl group from a second CDP-diacylglycerol to PG. It requires a divalent metal cation cofactor. Newly synthesized cardiolipins undergo remodeling, a process carried out by the enzyme tafazzin. A mutated tafazzin gene disrupts this post-synthetic remodeling and causes Barth syndrome (BTHS), an X-linked human disease (PMID: 16973164). BTHS patients seem to lack acyl specificity and consequently, many potential cardiolipin species can exist (PMID: 16226238).

## Reactions
1. NADH + Dihydroxyacetone phosphate + Hydrogen Ion => NAD + Glycerol 3-phosphate; catalysed by Glycerol-3-phosphate dehydrogenase [NAD(+)], cytoplasmic (GPD1)
2. Isododecanoyl-CoA + Glycerol 3-phosphate => Coenzyme A + LPA(i-12:0/0:0); catalysed by Glycerol-3-phosphate acyltransferase 1, mitochondrial (GPAM)
3. LPA(i-12:0/0:0) + Anteisopentacosanoyl-CoA => Coenzyme A + PA(i-12:0/a-25:0); catalysed by 1-acyl-sn-glycerol-3-phosphate acyltransferase epsilon (AGPAT5)
4. PA(i-12:0/a-25:0) + Cytidine triphosphate => CDP-DG(i-12:0/a-25:0) + Pyrophosphate; catalysed by Phosphatidate cytidylyltransferase 2 (CDS2); EC 2.7.7.41
5. CDP-DG(i-12:0/a-25:0) + Glycerol 3-phosphate => Cytidine monophosphate + PGP(i-12:0/a-25:0); catalysed by CDP-diacylglycerol--glycerol-3-phosphate 3-phosphatidyltransferase, mitochondrial (PGS1); EC 2.7.8.5
6. Water + PGP(i-12:0/a-25:0) => PG(i-12:0/a-25:0) + Phosphate; catalysed by Phosphatidylglycerophosphatase and protein-tyrosine phosphatase 1 (PTPMT1)
7. PG(i-12:0/a-25:0) + CDP-DG(i-18:0/i-21:0) => Cytidine monophosphate + CL(i-12:0/a-25:0/i-18:0/i-21:0); catalysed by Cardiolipin synthase (CRLS1)

## Linked pathways
Glycolysis via Dihydroxyacetone phosphate

## Proteins
Phosphatidate cytidylyltransferase 2 (CDS2, O95674); Cardiolipin synthase (CRLS1, Q9UJA2); CDP-diacylglycerol--glycerol-3-phosphate 3-phosphatidyltransferase, mitochondrial (PGS1, Q32NB8); Glycerol-3-phosphate acyltransferase 1, mitochondrial (GPAM, Q9HCL2); Glycerol-3-phosphate dehydrogenase [NAD(+)], cytoplasmic (GPD1, P21695); Phosphatidylglycerophosphatase and protein-tyrosine phosphatase 1 (PTPMT1, Q8WUK0); 1-acyl-sn-glycerol-3-phosphate acyltransferase epsilon (AGPAT5, Q9NUQ2)

## Metabolites
Anteisopentacosanoyl-CoA; CDP-DG(i-12:0/a-25:0); CDP-DG(i-18:0/i-21:0); CL(i-12:0/a-25:0/i-18:0/i-21:0); Coenzyme A; Cytidine monophosphate; Cytidine triphosphate; Dihydroxyacetone phosphate; Glycerol 3-phosphate; Hydrogen Ion; Isododecanoyl-CoA; LPA(i-12:0/0:0); NAD; NADH; PA(i-12:0/a-25:0); PG(i-12:0/a-25:0); PGP(i-12:0/a-25:0); Phosphate; Pyrophosphate; Water

## References
PMID 16678169, PMID 21173190, PMID 22409430, PMID 18238778, PMID 16460752, PMID 24549054, PMID 7772607, PMID 14702039, PMID 17974005